Inositol phosphate metabolism in Helicobacter pylori Aklavik86
Subsystem of Path2Models BMID000000142440, a genome-scale metabolic model of Helicobacter pylori Aklavik86. It holds 1 reaction and 1 gene.
The model assigns no subsystems; reactions are grouped by the KEGG pathway of their KEGG reaction, so a group may be only a fragment of its pathway. Arrows are two-way because the pipeline did not curate directions.

1. D-glyceraldehyde-3-phosphate aldose-ketose-isomerase (MNXR5115_i), EC 5.3.1.1
   glycerone phosphate ⇌ D-glyceraldehyde 3-phosphate  (intracellular)
   Genes: HPAKL86_06020